Alanine, aspartate and glutamate metabolism in Acetobacter pasteurianus IFO 3283-03
Subsystem of Path2Models BMID000000141251, a genome-scale metabolic model of Acetobacter pasteurianus IFO 3283-03. It holds 24 reactions and 26 genes.
The model assigns no subsystems; reactions are grouped by the KEGG pathway of their KEGG reaction, so a group may be only a fragment of its pathway. Arrows are two-way because the pipeline did not curate directions.

1. 5-phosphoribosylamine:diphosphate phospho-alpha-D-ribosyltransferase (glutamate-amidating), EC 2.4.2.14
   H2O + L-glutamine zwitterion + 5-phosphoribosyl diphosphate <=> diphosphate(3-) + 5-phosphonato-D-ribosylaminium(1-) + L-glutamate  (intracellular)
   Genes: APA03_24520

2. hydrogen-carbonate:L-glutamine amido-ligase (ADP-forming, carbamate-phosphorylating), EC 6.3.5.5
   H2O + 2 ATP + L-glutamine zwitterion + bicarbonate <=> 2 H(+) + carbamoyl phosphate(2-) + 2 ADP + L-glutamate + phosphate  (intracellular)
   Genes: APA03_09870 or APA03_09880

3. carbamoyl-phosphate:L-aspartate carbamoyltransferase, EC 2.1.3.2
   H(+) + N-carbamoyl-L-aspartate(2-) + phosphate <=> carbamoyl phosphate(2-) + L-aspartate(1-)  (intracellular)
   Genes: APA03_07610

4. IMP:L-aspartate ligase (GDP-forming), EC 6.3.4.4
   H(+) + IMP(2-) + L-aspartate(1-) + GTP <=> 2 H(+) + GDP(2-) + N(6)-(1,2-dicarboxylatoethyl)-AMP(4-) + phosphate  (intracellular)
   Genes: APA03_03160

5. N6-(1,2-dicarboxyethyl)AMP AMP-lyase (fumarate-forming), EC 4.3.2.2
   AMP + fumarate(2-) <=> N(6)-(1,2-dicarboxylatoethyl)-AMP(4-)  (intracellular)
   Genes: APA03_12070

6. L-aspartate:L-glutamine amido-ligase (AMP-forming), EC 6.3.5.4
   H2O + ATP + L-glutamine zwitterion + L-aspartate(1-) <=> H(+) + diphosphate(3-) + AMP + L-asparagine zwitterion + L-glutamate  (intracellular)
   Genes: APA03_17360 or APA03_15480 or APA03_19810 or APA03_19820 or APA03_21620

7. L-Asparagine amidohydrolase, EC 3.5.1.1, 3.5.1.38, 3.5.5.4
   NH4(+) + L-aspartate(1-) <=> L-asparagine zwitterion + H2O  (intracellular)
   Genes: APA03_15480 or APA03_17360

8. L-aspartate:ammonia ligase (AMP-forming), EC 6.3.1.1, 6.3.5.4
   H(+) + diphosphate(3-) + AMP + L-asparagine zwitterion <=> NH4(+) + ATP + L-aspartate(1-)  (intracellular)
   Genes: APA03_15480 or APA03_17360

9. L-aspartate 4-carboxy-lyase (L-alanine-forming), EC 4.1.1.12
   H(+) + L-aspartate(1-) <=> CO(2) + L-alanine zwitterion  (intracellular)
   Genes: APA03_04430 or APA03_15490

10. L-Alanine:2-oxoglutarate aminotransferase, EC 2.6.1.2
   pyruvate + L-glutamate <=> 2-oxoglutarate + L-alanine zwitterion  (intracellular)
   Genes: APA03_19530 or APA03_19540 or APA03_20750

11. L-Aspartate:2-oxoglutarate aminotransferase, EC 2.6.1.1
   oxaloacetate + L-glutamate <=> 2-oxoglutarate + L-aspartate(1-)  (intracellular)
   Genes: APA03_19530 or APA03_19540 or APA03_20750

12. L-Glutamate:NADP+ oxidoreductase (transaminating), EC 1.4.1.13
   H(+) + 2-oxoglutarate + L-glutamine zwitterion + NADPH <=> NADP(+) + 2 L-glutamate  (intracellular)
   Genes: APA03_19810 or APA03_19820 or APA03_21620 or APA03_19530 or APA03_19540 or APA03_20750 or APA03_17360

13. L-glutamate:NAD+ oxidoreductase (transaminating), EC 1.4.1.14
   H(+) + NADH(2-) + 2-oxoglutarate + L-glutamine zwitterion <=> NAD(+) + 2 L-glutamate  (intracellular)
   Genes: APA03_19810 or APA03_19820 or APA03_21620 or APA03_19530 or APA03_19540 or APA03_20750 or APA03_17360

14. L-Glutamate:ammonia ligase (ADP-forming), EC 6.3.1.2
   H(+) + L-glutamine zwitterion + ADP + phosphate <=> NH4(+) + ATP + L-glutamate  (intracellular)
   Genes: APA03_06310

15. (S)-1-pyrroline-5-carboxylate:NAD+ oxidoreductase, EC 1.5.1.-, 1.5.1.12
   2 H2O + (S)-1-pyrroline-5-carboxylate + NAD(+) <=> H(+) + NADH(2-) + L-glutamate  (intracellular)
   Genes: APA03_07050

16. (S)-1-pyrroline-5-carboxylate:NADP+ oxidoreductase, EC 1.5.1.12
   2 H2O + (S)-1-pyrroline-5-carboxylate + NADP(+) <=> H(+) + NADPH + L-glutamate  (intracellular)
   Genes: APA03_07050

17. L-glutamine:D-fructose-6-phosphate isomerase (deaminating), EC 2.6.1.16
   L-glutamine zwitterion + beta-D-fructofuranose 6-phosphate(2-) <=> 2-ammonio-2-deoxy-D-glucopyranose 6-phosphate(1-) + L-glutamate  (intracellular)
   Genes: APA03_16160

18. L-Glutamine amidohydrolase, EC 1.4.1.13, 1.4.7.1, 3.5.1.2, 3.5.1.38, 4.3.3.6, 6.3.5.4, 6.3.5.5
   H2O + L-glutamine zwitterion <=> NH4(+) + L-glutamate  (intracellular)
   Genes: APA03_06310

19. L-glutamate:NAD+ oxidoreductase (deaminating), EC 1.4.1.2, 1.4.1.3, 1.4.1.4
   H2O + NAD(+) + L-glutamate <=> H(+) + NADH(2-) + NH4(+) + 2-oxoglutarate  (intracellular)
   Genes: APA03_19530 or APA03_19540 or APA03_19810 or APA03_19820 or APA03_20750 or APA03_21620

20. L-Glutamate:NADP+ oxidoreductase (deaminating), EC 1.4.1.13, 1.4.1.2, 1.4.1.3, 1.4.1.4
   H2O + NADP(+) + L-glutamate <=> H(+) + NH4(+) + 2-oxoglutarate + NADPH  (intracellular)
   Genes: APA03_19530 or APA03_19540 or APA03_19810 or APA03_19820 or APA03_20750 or APA03_21620

21. Succinate-semialdehyde:NAD+ oxidoreductase, EC 1.2.1.16, 1.2.1.24
   2 H(+) + NADH(2-) + succinate(2-) <=> 4-oxobutanoate + H2O + NAD(+)  (intracellular)
   Genes: APA03_00240 or APA03_13150 or APA03_20540 or APA03_22400 or APA03_40440

22. Succinate-semialdehyde:NADP+ oxidoreductase, EC 1.2.1.16, 1.2.1.79
   2 H(+) + succinate(2-) + NADPH <=> 4-oxobutanoate + H2O + NADP(+)  (intracellular)
   Genes: APA03_00240 or APA03_13150 or APA03_20540 or APA03_22400 or APA03_40440

23. L-Citrulline:L-aspartate ligase (AMP-forming), EC 6.3.4.5
   H(+) + diphosphate(3-) + AMP + (N(omega)-L-arginino)succinate(1-) <=> L-citrulline zwitterion + ATP + L-aspartate(1-)  (intracellular)
   Genes: APA03_14980

24. 2-(Nomega-L-arginino)succinate arginine-lyase (fumarate-forming), EC 4.3.2.1
   L-argininium(1+) + fumarate(2-) <=> (N(omega)-L-arginino)succinate(1-)  (intracellular)
   Genes: APA03_08650

Genes: APA03_24520, APA03_12070, APA03_03160, APA03_09870, APA03_09880, APA03_07610, APA03_17360, APA03_15480, APA03_19810, APA03_19820, APA03_21620, APA03_04430, APA03_15490, APA03_19530, APA03_19540, APA03_20750, APA03_14980, APA03_08650, APA03_00240, APA03_13150, APA03_20540, APA03_22400, APA03_40440, APA03_06310, APA03_07050, APA03_16160